Glycerophospholipid metabolism in Chlamydia trachomatis IU888
Subsystem of 1260223.3 (emmamglass/PATHGENN), a genome-scale metabolic model of Chlamydia trachomatis IU888. It holds 8 reactions and 14 genes.
The model file names no subsystems; reactions are grouped by the subsystem or pathway that their identifiers have in BiGG, VMH, KEGG or MetaCyc, so a group may be only a fragment of its pathway.
The model names genes by KEGG entries, such as cpec:CPE3_0550. These are probably homologs, not this organism's own genes.

1. cardiolipin synthase, EC 2.7.8.-
   2 Phosphatidylglycerol <-> Glycerol + Cardiolipin  (cytosol)
   Genes: cpec:CPE3_0550 or ctfw:SWFP_1671 or ctjs:CTRC122_00840 or pola:BXQ17_05725 or cmur:Y015_02245

2. Phosphatidylcholine phosphatidohydrolase, EC 3.1.4.4
   Lecithin + H2O <-> Choline + H+ + 1,2-diacyl-sn-glycerol 3-phosphate  (cytosol)
   Genes: ctll:L1440_00158 or ctrr:L225667R_00158

3. CTP:phosphatidate cytidyltransferase, EC 2.7.7.41
   1,2-diacyl-sn-glycerol 3-phosphate + CTP <-> CDP-diacylglycerol + PPi  (cytosol)
   Genes: ctrd:SOTOND1_00478

4. CDPdiacylglycerol:sn-glycerol-3-phosphate 3-phosphatidyltransferase, EC 2.7.8.5
   Glycerol-3-phosphate + CDP-diacylglycerol <-> Phosphatidylglycerophosphate + CMP + H+  (cytosol)
   Genes: ctg:E11023_04225 or ctrd:SOTOND1_00527

5. Phosphatidylethanolamine phosphatidohydrolase, EC 3.1.4.4
   Phosphatidylethanolamine + H2O <-> H+ + Aminoethanol + 1,2-diacyl-sn-glycerol 3-phosphate  (cytosol)
   Genes: ctll:L1440_00158 or ctrr:L225667R_00158

6. 1.1.1.8-RXN, EC 1.1.1.94
   Glycerol-3-phosphate + NAD <-> Glycerone-phosphate + NADH + H+  (cytosol)
   Genes: ctg:E11023_03765

7. Glycerol-3-Phosphate Dehydrogenase (Nad(P)+)-(Nadp), EC 1.1.1.94
   NADP + Glycerol-3-phosphate <-> NADPH + H+ + Glycerone-phosphate  (cytosol)
   Genes: ctg:E11023_03765

8. Phsophatidyl-L-serine carboxy-lyase, EC 4.1.1.65
   H+ + ps_BS <-> CO2 + Phosphatidylethanolamine  (cytosol)
   Genes: lkm:EFP84_03570 or lst:LSS_02669 or ctrd:SOTOND1_00745

Genes: ctrd:SOTOND1_00478, cpec:CPE3_0550, ctfw:SWFP_1671, ctjs:CTRC122_00840, pola:BXQ17_05725, cmur:Y015_02245, ctll:L1440_00158, ctrr:L225667R_00158, ctg:E11023_03765, lkm:EFP84_03570, lst:LSS_02669, ctrd:SOTOND1_00745, ctg:E11023_04225, ctrd:SOTOND1_00527